Path2Models BMID000000141875: Reactions with no subsystem (part 3 of 6)
Organism: Pseudomonas putida (strain KT2440)
897 reactions and 722 genes.

reaction | equation | compartment | EC | gene rule | PMID
MNXR23934_i | H(+) + NADH(2-) + a trans-octadec-2-enoyl-[acp] <-> a stearoyl-[acp] + NAD(+) | intracellular | 1.3.1.9 | - | -
RXN3O-5293 | a stearoyl-[acp] + NADP(+) <-> a trans-octadec-2-enoyl-[acp] + NADPH + H(+) | intracellular | - | MetaCyc_GIXO_794_MONOMER or MetaCyc_GIXO_2871_MONOMER or MetaCyc_GIXO_3534_MONOMER or MetaCyc_GIXO_3629_MONOMER or MetaCyc_GIXO_4142_MONOMER | -
RXN3O-5304 | a stearoyl-[acp] + CoA <-> stearoyl-CoA(4-) + holo-[acyl-carrier protein] | intracellular | - | MetaCyc_GIXO_794_MONOMER or MetaCyc_GIXO_2871_MONOMER or MetaCyc_GIXO_3534_MONOMER or MetaCyc_GIXO_3629_MONOMER or MetaCyc_GIXO_4142_MONOMER | -
MNXR64033_i | a cis-delta7-C26:1-[acp] + a malonyl-[acp] <-> a cis-delta9-3-oxo-C28:1-[acp] + CO(2) + holo-[acyl-carrier protein] | intracellular | 2.3.1.41 | MetaCyc_GIXO_1967_MONOMER or MetaCyc_GIXO_3379_MONOMER or MetaCyc_GIXO_4255_MONOMER | -
MNXR64084_i | a cis-delta15-C34:1-[acp] + a malonyl-[acp] <-> a cis-delta17-3-oxo-C36:1-[acp] + CO(2) + holo-[acyl-carrier protein] | intracellular | 2.3.1.41 | MetaCyc_GIXO_1967_MONOMER or MetaCyc_GIXO_3379_MONOMER or MetaCyc_GIXO_4255_MONOMER | -
MNXR36837_i | CO(2) + a 3-oxoacyl-[acp] + holo-[acyl-carrier protein] <-> a 2,3,4-saturated fatty acyl-[acp] + a malonyl-[acp] | intracellular | 2.3.1.41 | MetaCyc_GIXO_2854_MONOMER or MetaCyc_GIXO_2856_MONOMER or MetaCyc_GIXO_4632_MONOMER or MetaCyc_GIXO_794_MONOMER or MetaCyc_GIXO_1967_MONOMER or MetaCyc_GIXO_2871_MONOMER or MetaCyc_GIXO_3379_MONOMER or MetaCyc_GIXO_3534_MONOMER or MetaCyc_GIXO_3629_MONOMER or MetaCyc_GIXO_4142_MONOMER or MetaCyc_GIXO_4255_MONOMER | -
MNXR20330_i | H(+) + NADH(2-) + a trans-2-enoyl-[acyl-carrier protein] <-> a 2,3,4-saturated fatty acyl-[acp] + NAD(+) | intracellular | 1.3.1.9 | - | -
MNXR63931_i | a 1,2-diacylglycerol-3-phosphate + holo-[acyl-carrier protein] <-> 1-acyl-sn-glycerol 3-phosphate + a 2,3,4-saturated fatty acyl-[acp] | intracellular | 2.3.1.51 | - | -
MNXR61131_i: acyl-ACP:1-acyl-sn-glycerol-3-phosphate 2-O-acyltransferase | a 1,2-diacylglycerol-3-phosphate + holo-[acyl-carrier protein] <-> 1-acyl-sn-glycerol 3-phosphate + acyl-[acyl-carrier protein] | intracellular | 2.3.1.51 | MetaCyc_GIXO_1889_MONOMER | -
MNXR61130_i: acyl-ACP:sn-glycerol-3-phosphate 1-O-acyltransferase | sn-glycerol 3-phosphate(2-) + acyl-[acyl-carrier protein] <-> 1-acyl-sn-glycerol 3-phosphate + holo-[acyl-carrier protein] | intracellular | 2.3.1.15 | MetaCyc_GIXO_402_MONOMER or MetaCyc_GIXO_1963_MONOMER or MetaCyc_GIXO_1561_MONOMER | -
MNXR37315_i | a 3-oxo-cis-Δ7-tetradecenoyl-[acp] + CO(2) + holo-[acyl-carrier protein] <-> a cis-Δ5-dodecenoyl-[acp] + a malonyl-[acp] | intracellular | 2.3.1.41 | MetaCyc_GIXO_2855_MONOMER or MetaCyc_GIXO_2857_MONOMER or MetaCyc_GIXO_4459_MONOMER or MetaCyc_GIXO_1967_MONOMER or MetaCyc_GIXO_3379_MONOMER or MetaCyc_GIXO_4255_MONOMER | -
MNXR24132_i | H(+) + a trans-Δ3-cis-Δ5-dodecenoyl-[acp] + NADPH <-> a cis-Δ5-dodecenoyl-[acp] + NADP(+) | intracellular | 1.3.1.10 | - | -
MNXR23861_i | H(+) + NADPH + an acetoacetyl-[acp] <-> NADP(+) + a (R)-3-hydroxybutanoyl-[acp] | intracellular | 1.1.1.100 | MetaCyc_GIXO_2579_MONOMER or MetaCyc_GIXO_2859_MONOMER or MetaCyc_GIXO_599_MONOMER or MetaCyc_GIXO_794_MONOMER or MetaCyc_GIXO_1898_MONOMER or MetaCyc_GIXO_1965_MONOMER or MetaCyc_GIXO_2871_MONOMER or MetaCyc_GIXO_3534_MONOMER or MetaCyc_GIXO_3629_MONOMER or MetaCyc_GIXO_4142_MONOMER | -
MNXR20006_i | H2O + a crotonyl-[acp] <-> a (R)-3-hydroxybutanoyl-[acp] | intracellular | 4.2.1.59 | MetaCyc_GIXO_794_MONOMER or MetaCyc_GIXO_2871_MONOMER or MetaCyc_GIXO_3534_MONOMER or MetaCyc_GIXO_3629_MONOMER or MetaCyc_GIXO_4142_MONOMER | -
MNXR23864_i | H(+) + NADPH + a 3-oxo-hexanoyl-[acp] <-> an (R)-3-hydroxyhexanoyl-[acp] + NADP(+) | intracellular | 1.1.1.100 | MetaCyc_GIXO_599_MONOMER or MetaCyc_GIXO_794_MONOMER or MetaCyc_GIXO_1898_MONOMER or MetaCyc_GIXO_1965_MONOMER or MetaCyc_GIXO_2871_MONOMER or MetaCyc_GIXO_3534_MONOMER or MetaCyc_GIXO_3629_MONOMER or MetaCyc_GIXO_4142_MONOMER | -
MNXR23865_i | H2O + a trans hex-2-enoyl-[acp] <-> an (R)-3-hydroxyhexanoyl-[acp] | intracellular | 4.2.1.59 | - | -
MNXR23883_i | H(+) + NADPH + a trans hexadecenoyl-[acp] <-> a palmitoyl-[acp] + NADP(+) | intracellular | 1.3.1.39 | MetaCyc_GIXO_794_MONOMER or MetaCyc_GIXO_2871_MONOMER or MetaCyc_GIXO_3534_MONOMER or MetaCyc_GIXO_3629_MONOMER or MetaCyc_GIXO_4142_MONOMER | -
MNXR38007_i | 1-palmitoyl-sn-glycerol 3-phosphate + a palmitoyl-[acp] <-> dipalmitoyl phosphatidate + holo-[acyl-carrier protein] | intracellular | 2.3.1.51 | - | -
MNXR64009_i | a cis-delta17-C36:1-[acp] + a malonyl-[acp] <-> a cis-delta19-3-oxo-C38:1-[acp] + CO(2) + holo-[acyl-carrier protein] | intracellular | 2.3.1.41 | MetaCyc_GIXO_1967_MONOMER or MetaCyc_GIXO_3379_MONOMER or MetaCyc_GIXO_4255_MONOMER | -
MNXR64020_i | a cis-delta11-3-oxo-C30:1-[acp] + CO(2) + holo-[acyl-carrier protein] <-> a cis-delta9-C28:1-[acp] + a malonyl-[acp] | intracellular | 2.3.1.41 | MetaCyc_GIXO_1967_MONOMER or MetaCyc_GIXO_3379_MONOMER or MetaCyc_GIXO_4255_MONOMER | -
MNXR64045_i | a cis-delta5-C24:1-[acp] + a malonyl-[acp] <-> a cis-delta7-3-oxo-C26:1-[acp] + CO(2) + holo-[acyl-carrier protein] | intracellular | 2.3.1.41 | MetaCyc_GIXO_1967_MONOMER or MetaCyc_GIXO_3379_MONOMER or MetaCyc_GIXO_4255_MONOMER | -
MNXR64034_i | a cis-delta11-C30:1-[acp] + a malonyl-[acp] <-> a cis-delta13-3-oxo-C32:1-[acp] + CO(2) + holo-[acyl-carrier protein] | intracellular | 2.3.1.41 | MetaCyc_GIXO_1967_MONOMER or MetaCyc_GIXO_3379_MONOMER or MetaCyc_GIXO_4255_MONOMER | -
MNXR64047_i | a cis-delta13-C32:1-[acp] + a malonyl-[acp] <-> a cis-delta15-3-oxo-C34:1-[acp] + CO(2) + holo-[acyl-carrier protein] | intracellular | 2.3.1.41 | MetaCyc_GIXO_1967_MONOMER or MetaCyc_GIXO_3379_MONOMER or MetaCyc_GIXO_4255_MONOMER | -
MNXR64038_i | a cis-docos-3-enoyl-[acp] + a malonyl-[acp] <-> a cis-delta5-3-oxo-C24:1-[acp] + CO(2) + holo-[acyl-carrier protein] | intracellular | 2.3.1.41 | MetaCyc_GIXO_1967_MONOMER or MetaCyc_GIXO_3379_MONOMER or MetaCyc_GIXO_4255_MONOMER | -
MNXR61508_i | CO(2) + a 3-oxoacyl-[acp] + holo-[acyl-carrier protein] <-> a malonyl-[acp] + acyl-[acyl-carrier protein] | intracellular | 2.3.1.41 | MetaCyc_GIXO_2855_MONOMER or MetaCyc_GIXO_2857_MONOMER or MetaCyc_GIXO_4459_MONOMER or MetaCyc_GIXO_1967_MONOMER or MetaCyc_GIXO_3379_MONOMER or MetaCyc_GIXO_4255_MONOMER | -
MNXR47463_i | CO(2) + an acetoacetyl-[acp] + holo-[acyl-carrier protein] <-> acetyl-[acyl-carrier protein] + a malonyl-[acp] | intracellular | 2.3.1.41 | MetaCyc_GIXO_2854_MONOMER or MetaCyc_GIXO_2855_MONOMER or MetaCyc_GIXO_2856_MONOMER or MetaCyc_GIXO_2857_MONOMER or MetaCyc_GIXO_4459_MONOMER or MetaCyc_GIXO_4632_MONOMER or MetaCyc_GIXO_794_MONOMER or MetaCyc_GIXO_2871_MONOMER or MetaCyc_GIXO_3534_MONOMER or MetaCyc_GIXO_3629_MONOMER or MetaCyc_GIXO_4142_MONOMER | -
MNXR19386_i | CoA + CO(2) + an acetoacetyl-[acp] <-> acetyl-CoA(4-) + a malonyl-[acp] | intracellular | 2.3.1.180 | MetaCyc_GIXO_2854_MONOMER or MetaCyc_GIXO_2856_MONOMER or MetaCyc_GIXO_4459_MONOMER or MetaCyc_GIXO_4632_MONOMER | -
MNXR37931_i | a cis-Δ3-decenoyl-[acp] + a malonyl-[acp] <-> a 3-oxo-cis-Δ5-dodecenoyl-[acp] + CO(2) + holo-[acyl-carrier protein] | intracellular | - | MetaCyc_GIXO_2854_MONOMER or MetaCyc_GIXO_2856_MONOMER or MetaCyc_GIXO_4632_MONOMER | -
MNXR37790_i | a 3-oxo-petroslinoyl-[acp] + CO(2) + holo-[acyl-carrier protein] <-> a Δ4-hexadecenoyl-[acp] + a malonyl-[acp] | intracellular | - | - | -
MNXR37553_i | 2 CO(2) + an acetoacetyl-[acp] + holo-[acyl-carrier protein] <-> 2 a malonyl-[acp] | intracellular | 2.3.1.- | MetaCyc_GIXO_4459_MONOMER | -
MNXR62017_i | H(+) + holo-[acyl-carrier protein] + malonyl-CoA <-> CoA + a malonyl-[acp] | intracellular | 2.3.1.39 | MetaCyc_GIXO_1964_MONOMER or MetaCyc_GIXO_794_MONOMER or MetaCyc_GIXO_2871_MONOMER or MetaCyc_GIXO_3534_MONOMER or MetaCyc_GIXO_3629_MONOMER or MetaCyc_GIXO_4142_MONOMER | -
MNXR62641_i | 2 H(+) + 2-Methyl-4-amino-5-hydroxymethylpyrimidine diphosphate + (R,Z)- 2-(2-carboxy-4-methylthiazol-5(2H)-ylidene)ethyl phosphate <-> diphosphate(3-) + CO(2) + thiamine(1+) monophosphate(2-) | intracellular | 2.5.1.3 | MetaCyc_GIXO_4877_MONOMER | -
MNXR4550_i: pyruvate carboxy-lyase (acetaldehyde-forming) | H(+) + pyruvate <-> CO(2) + acetaldehyde | intracellular | 4.1.1.1, 4.1.1.7, 4.1.1.72, 4.1.1.74, 4.1.1.82 | MetaCyc_GIXO_2728_MONOMER or MetaCyc_GIXO_3738_MONOMER | -
MNXR1047_i | 2 H2O + acetaldehyde <-> hydrogen peroxide + ethanol | intracellular | 1.11.1.6 | MetaCyc_GIXO_499_MONOMER or MetaCyc_GIXO_3744_MONOMER or MetaCyc_GIXO_115_MONOMER | -
MNXR23435_i | ethanol + phosphate <-> ethyl phosphate(2-) + H2O | intracellular | 3.1.3.1 | MetaCyc_GIXO_913_MONOMER | -
MNXR63891_i | 2-amino-3-hydroxybutanoic acid <-> glycine + acetaldehyde | intracellular | 4.1.2.5 | MetaCyc_GIXO_331_MONOMER | -
MNXR22261_i | H(+) + 2-iminoacetate + hydrogen peroxide <-> glycine + dioxygen | intracellular | 1.4.3.19 | MetaCyc_GIXO_635_MONOMER | -
MNXR61836_i | H(+) + glycine + succinyl-CoA <-> CoA + CO(2) + 5-aminolevulinate | intracellular | 2.3.1.37 | MetaCyc_GIXO_373_MONOMER | -
MNXR19607_i | 2 H(+) + a [2-oxoglutarate dehydrogenase E2 protein] N6-lipoyl-L-lysine + 2-oxoglutarate <-> a [2-oxoglutarate dehydrogenase E2 protein] N6-S-succinyldihydrolipoyl-L-lysine + CO(2) | intracellular | 1.2.4.2 | MetaCyc_GIXO_2728_MONOMER or MetaCyc_GIXO_3738_MONOMER or MetaCyc_GIXO_4269_MONOMER | -
MNXR63852_i | H(+) + a [2-oxoglutarate dehydrogenase E2 protein] N6-dihydrolipoyl-L-lysine + succinyl-CoA <-> CoA + a [2-oxoglutarate dehydrogenase E2 protein] N6-S-succinyldihydrolipoyl-L-lysine | intracellular | 2.3.1.61 | MetaCyc_GIXO_4268_MONOMER | -
MNXR11510_i | 2 H(+) + urea-1-carboxylate + ADP + phosphate <-> urea + CO(2) + H2O + ATP | intracellular | 6.3.4.6 | MetaCyc_GIXO_2998_MONOMER or MetaCyc_GIXO_4662_MONOMER | -
MNXR22038_i | H(+) + a reduced hydrogenase 3 + CO(2) <-> an oxidized hydrogenase 3 + formate | intracellular | - | MetaCyc_GIXO_508_MONOMER or MetaCyc_GIXO_509_MONOMER or MetaCyc_GIXO_2248_MONOMER or MetaCyc_GIXO_2249_MONOMER | -
MNXR62576_i | 2 H(+) + a reduced hydrogenase 3 <-> an oxidized hydrogenase 3 + H2 | intracellular | - | - | -
MNXR2834_i: GTP 7,8-8,9-dihydrolase | H2O + GTP <-> H(+) + formate + 7,8-dihydroneopterin 3'-triphosphate(4-) | intracellular | 3.5.4.16 | MetaCyc_GIXO_3400_MONOMER or MetaCyc_GIXO_1868_MONOMER or MetaCyc_GIXO_2588_MONOMER | -
MNXR7342_i: Formyl-L-methionyl peptide amidohydrolase | H2O + formyl-L-methionyl peptide <-> H(+) + formate + methionyl peptide | intracellular | 3.5.1.88 | MetaCyc_GIXO_68_MONOMER or MetaCyc_GIXO_4646_MONOMER | -
MNXR20824_i | H2O + GTP <-> H(+) + diphosphate(3-) + 7,8-dihydro-D-neopterin 2',3'-cyclic phosphate(1-) + formate | intracellular | 3.5.4.n2 | MetaCyc_GIXO_3400_MONOMER | -
MNXR2552_i: glycinamide ribonucleotide transformylase | H(+) + N(2)-formyl-N(1)-(5-phospho-D-ribosyl)glycinamide(2-) + ADP + phosphate <-> ATP + formate + N(1)-(5-phospho-D-ribosyl)glycinamide(1-) | intracellular | 2.1.2.- | MetaCyc_GIXO_1498_MONOMER | -
MNXR63351_i | 2 H(+) + H2O + dioxygen + 4-Imidazolone-5-propanoate <-> NH4(+) + formate + 4-oxoglutaramate | intracellular | - | - | -
MNXR22864_i | H2O + formyl-isoglutamine <-> formate + L-isoglutamine | intracellular | - | - | -
MNXR57577_i | 3 H(+) + 5'-deoxyadenosine + formate + L-methionine zwitterion + 4-amino-2-methyl-5-phosphonatomethylpyrimidine(2-) + carbon monoxide <-> S-adenosyl-L-methionine + 5-amino-1-(5-phosphonato-D-ribosyl)imidazol-3-ium | intracellular | 4.1.99.17 | MetaCyc_GIXO_5018_MONOMER | -
MNXR24277_i | S-adenosyl-L-homocysteine + a methylated ribosomal protein L11 <-> S-adenosyl-L-methionine + a non-methylated ribosomal protein L11 | intracellular | - | MetaCyc_GIXO_4912_MONOMER | -
MNXR64212_i | H(+) + S-adenosyl-L-homocysteine + a tRNA containing 5-methyluridine54 <-> S-adenosyl-L-methionine + a tRNA uridine54 | intracellular | 2.1.1.35 | MetaCyc_GIXO_4741_MONOMER | -
MNXR5286_i | H(+) + 2 S-adenosyl-L-homocysteine + precorrin-2(7-) <-> 2 S-adenosyl-L-methionine + uroporphyrinogen III(8-) | intracellular | 2.1.1.107 | MetaCyc_GIXO_1272_MONOMER or MetaCyc_GIXO_2152_MONOMER | -
MNXR62389_i | S-adenosyl-L-homocysteine + malonyl-CoA methyl ester <-> S-adenosyl-L-methionine + malonyl-CoA | intracellular | 2.1.1.197 | - | -
MNXR63794_i | H(+) + an octanoyl-[acp] + malonyl-CoA <-> CoA + CO(2) + a 3-oxo-decanoyl-[acp] | intracellular | 2.3.1.41 | MetaCyc_GIXO_2855_MONOMER or MetaCyc_GIXO_2857_MONOMER or MetaCyc_GIXO_4459_MONOMER or MetaCyc_GIXO_794_MONOMER or MetaCyc_GIXO_1967_MONOMER or MetaCyc_GIXO_2871_MONOMER or MetaCyc_GIXO_3379_MONOMER or MetaCyc_GIXO_3534_MONOMER or MetaCyc_GIXO_3629_MONOMER or MetaCyc_GIXO_4142_MONOMER or MetaCyc_GIXO_4255_MONOMER | -
MNXR23871_i | H(+) + NADPH + a 3-oxo-decanoyl-[acp] <-> NADP(+) + an (R)-3-hydroxydecanoyl-[acp] | intracellular | 1.1.1.100 | MetaCyc_GIXO_2579_MONOMER or MetaCyc_GIXO_2859_MONOMER | -
MNXR20342_i | H2O + a trans-Δ2-decenoyl-[acp] <-> an (R)-3-hydroxydecanoyl-[acp] | intracellular | 4.2.1.59 | MetaCyc_GIXO_794_MONOMER or MetaCyc_GIXO_2871_MONOMER or MetaCyc_GIXO_3534_MONOMER or MetaCyc_GIXO_3629_MONOMER or MetaCyc_GIXO_4142_MONOMER | -
MNXR62742_i | H(+) + NADPH + a 3-oxo-docosapentaenoyl [acp] <-> NADP(+) + 3R-hydroxy-docosapentaenoyl [acp] | intracellular | 1.1.1.100 | MetaCyc_GIXO_599_MONOMER or MetaCyc_GIXO_794_MONOMER or MetaCyc_GIXO_1898_MONOMER or MetaCyc_GIXO_1965_MONOMER or MetaCyc_GIXO_2871_MONOMER or MetaCyc_GIXO_3534_MONOMER or MetaCyc_GIXO_3629_MONOMER or MetaCyc_GIXO_4142_MONOMER | -
MNXR20331_i | H(+) + a trans-2-enoyl-[acyl-carrier protein] + NADPH <-> NADP(+) + a 2,3,4-saturated fatty acyl-[acp] | intracellular | 1.3.1.10 | MetaCyc_GIXO_794_MONOMER or MetaCyc_GIXO_2871_MONOMER or MetaCyc_GIXO_3534_MONOMER or MetaCyc_GIXO_3629_MONOMER or MetaCyc_GIXO_4142_MONOMER | -
MNXR19616_i | H(+) + NADPH + a 3-oxoacyl-[acp] <-> NADP(+) + a (3R)-3-hydroxyacyl-[acyl-carrier protein] | intracellular | 1.1.1.100 | MetaCyc_GIXO_2579_MONOMER or MetaCyc_GIXO_2859_MONOMER or MetaCyc_GIXO_599_MONOMER or MetaCyc_GIXO_794_MONOMER or MetaCyc_GIXO_1898_MONOMER or MetaCyc_GIXO_1965_MONOMER or MetaCyc_GIXO_2871_MONOMER or MetaCyc_GIXO_3534_MONOMER or MetaCyc_GIXO_3629_MONOMER or MetaCyc_GIXO_4142_MONOMER | -
MNXR19611_i | H2O + a trans-2-enoyl-[acyl-carrier protein] <-> a (3R)-3-hydroxyacyl-[acyl-carrier protein] | intracellular | 4.2.1.59 | MetaCyc_GIXO_794_MONOMER or MetaCyc_GIXO_2871_MONOMER or MetaCyc_GIXO_3534_MONOMER or MetaCyc_GIXO_3629_MONOMER or MetaCyc_GIXO_4142_MONOMER | -
MNXR23876_i | H(+) + NADPH + a trans dodec-2-enoyl-[acp] <-> NADP(+) + a dodecanoyl-[acp] | intracellular | 1.3.1.39 | - | -
MNXR23866_i | H(+) + NADPH + a trans hex-2-enoyl-[acp] <-> NADP(+) + a hexanoyl-[acp] | intracellular | 1.3.1.39 | - | -
MNXR23882_i | H(+) + NADPH + a 3-oxo-palmitoyl-[acp] <-> an (R)-3-hydroxypalmitoyl-[acp] + NADP(+) | intracellular | 1.1.1.100 | MetaCyc_GIXO_2579_MONOMER or MetaCyc_GIXO_2859_MONOMER | -
MNXR20008_i | H2O + a trans hexadecenoyl-[acp] <-> an (R)-3-hydroxypalmitoyl-[acp] | intracellular | 4.2.1.59 | - | -
MNXR23869_i | H(+) + NADPH + a trans oct-2-enoyl-[acp] <-> NADP(+) + an octanoyl-[acp] | intracellular | 1.3.1.39 | - | -
MNXR23872_i | H(+) + NADPH + a trans-Δ2-decenoyl-[acp] <-> NADP(+) + a decanoyl-[acp] | intracellular | 1.3.1.39 | - | -
RXN0-7021 | 2-dehydro-L-idonate + NADPH + H(+) <-> L-idonate + NADP(+) | intracellular | - | MetaCyc_GIXO_3452_MONOMER | -
RXN0-7020 | 2,5-didehydro-D-gluconate + NADPH + H(+) <-> 2-dehydro-L-idonate + NADP(+) | intracellular | - | MetaCyc_GIXO_2441_MONOMER | -
MNXR10005_i: 5-dehydro-D-gluconate:NADP+ 2-oxidoreductase | H(+) + NADPH + 2,5-didehydro-D-gluconate <-> NADP(+) + 5-dehydro-D-gluconate | intracellular | 1.1.1.-, 1.1.1.215 | MetaCyc_GIXO_3452_MONOMER | -
MNXR2261_i: reduced-riboflavin:NADP+ oxidoreductase | 2 H(+) + riboflavin + NADPH <-> H(+) + reduced riboflavin + NADP(+) | intracellular | 1.5.1.30, 1.5.1.41 | MetaCyc_GIXO_244_MONOMER or MetaCyc_GIXO_4218_MONOMER | -
MNXR37828_i | 3 H(+) + NADP(+) + divinyl protochlorophyllide a <-> NADPH + 131-oxo-magnesium-protoporphyrin IX 13-monomethyl ester | intracellular | 1.14.13.- | - | -
MNXR37827_i | 3 H(+) + NADP(+) + 131-oxo-magnesium-protoporphyrin IX 13-monomethyl ester <-> NADPH + 131-hydroxy-magnesium-protoporphyrin IX 13-monomethyl ester | intracellular | 1.14.13.- | - | -
MNXR52397_i | H2O + NADPH + magnesium-protoporphyrin IX 13-monomethyl ester <-> 3 H(+) + NADP(+) + 131-hydroxy-magnesium-protoporphyrin IX 13-monomethyl ester | intracellular | 1.14.13.- | - | -
MNXR7361_i: N,N-dimethyl-1,4-phenylenediamine, aniline:NADP+ oxidoreductase | 2 H(+) + 4-(dimethylamino)azobenzene + 2 NADPH <-> N,N-dimethyl-1,4-phenylenediamine + 2 NADP(+) + aniline | intracellular | 1.7.1.6 | MetaCyc_GIXO_2942_MONOMER | -
MNXR24314_i | H(+) + 3-hydroxypropanal + NADPH <-> propane-1,3-diol + NADP(+) | intracellular | 1.1.1.- | MetaCyc_GIXO_2879_MONOMER | -
MNXR1262_i | H(+) + cobalt-precorrin-6A + NADPH <-> cobalt-precorrin-6B + NADP(+) | intracellular | - | MetaCyc_GIXO_4926_MONOMER | -
MNXR17541_i | H(+) + S-adenosyl-L-homocysteine + cobalt-precorrin-7 <-> S-adenosyl-L-methionine + cobalt-precorrin-6B | intracellular | 2.1.1.- | - | -
MNXR57388_i | H(+) + N2-methylguanine2445 in 23S rRNA + S-adenosyl-L-homocysteine <-> guanine2445 in 23S rRNA + S-adenosyl-L-methionine | intracellular | 2.1.1.173 | MetaCyc_GIXO_2158_MONOMER | -
MNXR24116_i | H(+) + S-adenosyl-L-homocysteine + a [protein]-N5-methyl-L-glutamine <-> S-adenosyl-L-methionine + a [protein]-L-glutamine | intracellular | - | MetaCyc_GIXO_3328_MONOMER | -
MNXR23725_i | H(+) + S-adenosyl-L-homocysteine + ubiquinol-10 <-> S-adenosyl-L-methionine + 3-demethylubiquinol-10 | intracellular | 2.1.1.64 | MetaCyc_GIXO_1810_MONOMER | -
MNXR1632_i | H(+) + S-adenosyl-L-homocysteine + ubiquinol-8 <-> S-adenosyl-L-methionine + 3-demethylubiquinol-8 | intracellular | 2.1.1.64 | MetaCyc_GIXO_3705_MONOMER or MetaCyc_GIXO_1810_MONOMER | -
MNXR23718_i | H(+) + ubiquinol-7 + S-adenosyl-L-homocysteine <-> S-adenosyl-L-methionine + 3-demethylubiquinol-7 | intracellular | 2.1.1.64 | - | -
MNXR35271_i | H(+) + S-adenosyl-L-homocysteine + ubiquinol-9 <-> S-adenosyl-L-methionine + 3-demethylubiquinol-9 | intracellular | 2.1.1.64 | - | -
MNXR13760_i | H(+) + S-adenosyl-L-homocysteine + ubiquinol-6 <-> S-adenosyl-L-methionine + 3-demethylubiquinol-6 | intracellular | 2.1.1.64 | MetaCyc_GIXO_1810_MONOMER | -
MNXR57399_i | H(+) + 5-methyluracil747 in 23S rRNA + S-adenosyl-L-homocysteine <-> uracil747 in 23S rRNA + S-adenosyl-L-methionine | intracellular | 2.1.1.189 | MetaCyc_GIXO_1696_MONOMER | -
MNXR49698_i | S-adenosyl-L-homocysteine + a methylated methyl acceptor <-> S-adenosyl-L-methionine + a demethylated methyl acceptor | intracellular | 2.1.1.- | - | -
MNXR49368_i | H(+) + stachydrine + a demethylated methyl acceptor <-> monomethyl proline + a methylated methyl acceptor | intracellular | - | - | -
MNXR49369_i | H(+) + monomethyl proline + a demethylated methyl acceptor <-> L-proline + a methylated methyl acceptor | intracellular | - | MetaCyc_GIXO_4847_MONOMER | -
MNXR61747_i | L-proline + a peptide <-> a L-prolyl peptide + H2O | intracellular | 3.4.11.5 | MetaCyc_GIXO_5124_MONOMER | -
MNXR49860_i | H(+) + S-adenosyl-L-homocysteine + 5'-deoxyadenosine + L-methionine zwitterion + an unsulfurated sulfur acceptor + 2-methylthio-N-6-isopentyl adenosine-37 tRNA <-> 2 S-adenosyl-L-methionine + N-6-isopentyl adenosine-37 tRNA + S-sulfanyl-[acceptor] | intracellular | 2.8.1.- | MetaCyc_GIXO_4272_MONOMER | -
MNXR62633_i | H(+) + L-cysteine zwitterion + a sulfur acceptor <-> L-alanine zwitterion + S-sulfanyl-[acceptor] | intracellular | 2.8.1.7 | MetaCyc_GIXO_874_MONOMER or MetaCyc_GIXO_2508_MONOMER | -
MNXR49832_i | L-cysteine zwitterion + a [ThiI sulfur-carrier protein]-L-cysteine <-> a [ThiI sulfur-carrier protein]-S-sulfanylcysteine + L-alanine zwitterion | intracellular | 2.8.1.7 | MetaCyc_GIXO_874_MONOMER or MetaCyc_GIXO_2508_MONOMER | -
MNXR24016_i | a ThiI sulfur-carrier protein + AMP + a thiocarboxy-adenylated-[ThiS-Protein] <-> a [ThiI sulfur-carrier protein]-S-sulfanylcysteine + a carboxy-adenylated-[ThiS sulfur-carrier protein] | intracellular | - | - | -
MNXR24017_i | diphosphate(3-) + a carboxy-adenylated-[ThiS sulfur-carrier protein] <-> a ThiS sulfur-carrier protein + ATP | intracellular | 2.7.7.73 | - | -
MNXR24802_i | 2-iminoacetate + 1-deoxy-D-xylulose 5-phosphate(2-) + a thiocarboxy-adenylated-[ThiS-Protein] <-> a ThiS sulfur-carrier protein + 2 H2O + (R,Z)- 2-(2-carboxy-4-methylthiazol-5(2H)-ylidene)ethyl phosphate | intracellular | 2.8.1.10 | MetaCyc_GIXO_5200_MONOMER | -
MNXR24150_i | H2O + 3-sulfino-L-alanine <-> L-alanine zwitterion + HSO(3)(-) | intracellular | 4.4.1.- | MetaCyc_GIXO_1570_MONOMER | -
MNXR23192_i | H(+) + HSO(3)(-) <-> HSO(3)(-) | intracellular | - | - | -
MNXR57397_i | H(+) + N1-methylguanine745 in 23S rRNA + S-adenosyl-L-homocysteine <-> guanine745 in 23S rRNA + S-adenosyl-L-methionine | intracellular | 2.1.1.187 | MetaCyc_GIXO_1565_MONOMER | -
MNXR19361_i | H(+) + S-adenosyl-L-homocysteine + a protein L-β-isoaspartate α-methyl ester <-> S-adenosyl-L-methionine + a [protein]-L-β-isoaspartate | intracellular | 2.1.1.77 | MetaCyc_GIXO_1662_MONOMER | -
MNXR57541_i | H(+) + S-adenosyl-L-homocysteine + N1-methylguanine9 in tRNA <-> guanine9 in tRNA + S-adenosyl-L-methionine | intracellular | 2.1.1.221 | MetaCyc_GIXO_1505_MONOMER | -
MNXR57540_i | H(+) + S-adenosyl-L-homocysteine + N1-methylguanine37 in tRNA <-> guanine37 in tRNA + S-adenosyl-L-methionine | intracellular | 2.1.1.228 | MetaCyc_GIXO_1505_MONOMER | -
MNXR59168_i: S-adenosyl-L-methionine:tRNA 5-methylaminomethyl-2-thiouridine methyltransferase | H(+) + S-adenosyl-L-homocysteine + tRNA containing 5-methylaminomethyl-2-thiouridylate <-> S-adenosyl-L-methionine + a tRNA containing 5-aminomethyl-2-thiouridine | intracellular | 2.1.1.61 | MetaCyc_GIXO_1796_MONOMER or MetaCyc_GIXO_4093_MONOMER | -
MNXR9219_i | 2 H(+) + S-adenosyl-L-methionine + cobalt-precorrin-7 <-> CO(2) + S-adenosyl-L-homocysteine + cobalt-precorrin-8x | intracellular | 2.1.1.196 | - | -
MNXR37818_i | cobalt-precorrin-8x <-> cobyrinate | intracellular | - | MetaCyc_GIXO_4922_MONOMER | -
MNXR37815_i | H(+) + S-adenosyl-L-homocysteine + cobalt-precorrin-3 <-> S-adenosyl-L-methionine + cobalt-precorrin-2 | intracellular | 2.1.1.151 | MetaCyc_GIXO_4921_MONOMER | -
MNXR63613_i | 4 H(+) + cobalt-precorrin-2 <-> precorrin-2(7-) + Co(2+) | intracellular | 4.99.1.3 | - | -
MNXR19362_i: S-Adenosyl-L-methionine:unsaturated-phospholipid methyltransferase (cyclizing) | H(+) + S-adenosyl-L-homocysteine + a phospholipid cyclopropane fatty acid <-> a phospholipid olefinic fatty acid + S-adenosyl-L-methionine | intracellular | 2.1.1.79 | MetaCyc_GIXO_2810_MONOMER or MetaCyc_GIXO_5461_MONOMER | -
MNXR24845_i | S-adenosyl-L-homocysteine + N7-methylguanine46 in tRNA <-> guanine46 in tRNA + S-adenosyl-L-methionine | intracellular | 2.1.1.33 | MetaCyc_GIXO_5199_MONOMER | -
MNXR63937_i | S-adenosyl-L-homocysteine + a protein containing methylthiolated aspartate <-> S-adenosyl-L-methionine + protein polypeptide chain | intracellular | - | MetaCyc_GIXO_1232_MONOMER | -
MNXR59119_i: ATP:protein phosphotransferase | ATP + protein polypeptide chain <-> a phosphoprotein + ADP | intracellular | 2.7.1.13, 2.7.11.1, 2.7.11.10, 2.7.11.11, 2.7.11.12, 2.7.11.13, 2.7.11.17, 2.7.11.21, 2.7.11.22, 2.7.11.24, 2.7.11.25, 2.7.11.30, 2.7.11.8, 2.7.11.9, 2.7.12.1, 2.7.12.2 | MetaCyc_GIXO_369_MONOMER or MetaCyc_GIXO_408_MONOMER or MetaCyc_GIXO_2153_MONOMER or MetaCyc_GIXO_3910_MONOMER | -
MNXR61742_i | protein polypeptide chain <-> a peptide | intracellular | 3.4.11.15, 3.4.11.20, 3.4.11.21, 3.4.11.3, 3.4.11.6, 3.4.18.1, 3.4.21.-, 3.4.21.1, 3.4.21.10, 3.4.21.100, 3.4.21.102, 3.4.21.103, 3.4.21.106, 3.4.21.107, 3.4.21.108, 3.4.21.109, 3.4.21.112, 3.4.21.117, 3.4.21.118, 3.4.21.12, 3.4.21.19, 3.4.21.2, 3.4.21.20, 3.4.21.25, 3.4.21.26, 3.4.21.3, 3.4.21.34, 3.4.21.35, 3.4.21.36, 3.4.21.37, 3.4.21.39, 3.4.21.4, 3.4.21.48, 3.4.21.49, 3.4.21.50, 3.4.21.53, 3.4.21.57, 3.4.21.59, 3.4.21.61, 3.4.21.62, 3.4.21.63, 3.4.21.64, 3.4.21.65, 3.4.21.66, 3.4.21.67, 3.4.21.70, 3.4.21.71, 3.4.21.76, 3.4.21.78, 3.4.21.79, 3.4.21.80, 3.4.21.81, 3.4.21.82, 3.4.21.90, 3.4.21.91, 3.4.21.92, 3.4.21.93, 3.4.21.94, 3.4.21.96, 3.4.21.97, 3.4.21.99, 3.4.22.1, 3.4.22.10, 3.4.22.15, 3.4.22.16, 3.4.22.2, 3.4.22.25, 3.4.22.27, 3.4.22.3, 3.4.22.30, 3.4.22.31, 3.4.22.32, 3.4.22.33, 3.4.22.34, 3.4.22.35, 3.4.22.37, 3.4.22.38, 3.4.22.39, 3.4.22.41, 3.4.22.42, 3.4.22.43, 3.4.22.44, 3.4.22.46, 3.4.22.47, 3.4.22.48, 3.4.22.50, 3.4.22.51, 3.4.22.52, 3.4.22.6, 3.4.22.67, 3.4.22.7, 3.4.22.8, 3.4.23.1, 3.4.23.12, 3.4.23.16, 3.4.23.18, 3.4.23.19, 3.4.23.2, 3.4.23.20, 3.4.23.21, 3.4.23.22, 3.4.23.23, 3.4.23.24, 3.4.23.25, 3.4.23.26, 3.4.23.28, 3.4.23.29, 3.4.23.3, 3.4.23.30, 3.4.23.31, 3.4.23.32, 3.4.23.34, 3.4.23.40, 3.4.23.41, 3.4.23.42, 3.4.23.44, 3.4.23.47, 3.4.23.49, 3.4.23.5, 3.4.24.1, 3.4.24.11, 3.4.24.12, 3.4.24.15, 3.4.24.17, 3.4.24.18, 3.4.24.20, 3.4.24.21, 3.4.24.22, 3.4.24.23, 3.4.24.24, 3.4.24.25, 3.4.24.26, 3.4.24.27, 3.4.24.28, 3.4.24.29, 3.4.24.30, 3.4.24.31, 3.4.24.33, 3.4.24.34, 3.4.24.35, 3.4.24.36, 3.4.24.37, 3.4.24.38, 3.4.24.39, 3.4.24.40, 3.4.24.41, 3.4.24.42, 3.4.24.43, 3.4.24.44, 3.4.24.45, 3.4.24.46, 3.4.24.47, 3.4.24.48, 3.4.24.49, 3.4.24.50, 3.4.24.51, 3.4.24.52, 3.4.24.53, 3.4.24.54, 3.4.24.6, 3.4.24.60, 3.4.24.61, 3.4.24.62, 3.4.24.63, 3.4.24.65, 3.4.24.66, 3.4.24.67, 3.4.24.69, 3.4.24.72, 3.4.24.73, 3.4.24.74, 3.4.24.78, 3.4.24.81, 3.4.24.83, 3.4.24.85, 3.4.25.1, 5.3.4.1 | MetaCyc_GIXO_1484_MONOMER or MetaCyc_GIXO_2374_MONOMER or MetaCyc_GIXO_4908_MONOMER or MetaCyc_GIXO_5020_MONOMER or MetaCyc_GIXO_2801_MONOMER or MetaCyc_GIXO_3343_MONOMER or MetaCyc_GIXO_4000_MONOMER or MetaCyc_GIXO_2372_MONOMER or MetaCyc_GIXO_385_MONOMER or MetaCyc_GIXO_2299_MONOMER or MetaCyc_GIXO_1471_MONOMER | -
MNXR61801_i | a cleaved type IV prepillin + a peptide <-> a type IV prepillin | intracellular | 3.4.23.43 | MetaCyc_GIXO_660_MONOMER | -
MNXR61806_i | H2O + peptidoglycan <-> N-acetylmuramate + a peptide | intracellular | 3.4.24.32, 3.5.1.28 | MetaCyc_GIXO_130_MONOMER or MetaCyc_GIXO_2340_MONOMER or MetaCyc_GIXO_4993_MONOMER | -
MNXR61741_i | H2O + protein polypeptide chain <-> an L-amino acid + a peptide | intracellular | 3.4.11.-, 3.4.11.13, 3.4.11.22, 3.4.11.23 | MetaCyc_GIXO_1775_MONOMER or MetaCyc_GIXO_2079_MONOMER or MetaCyc_GIXO_4846_MONOMER | -
MNXR61750_i | dipeptide <-> 2 an L-amino acid | intracellular | 3.4.13.19 | MetaCyc_GIXO_318_MONOMER | -
MNXR61958_i | 5-L-glutamyl amino acid + a peptide <-> a (5-L-glutamyl)-L-peptide + an L-amino acid | intracellular | 2.3.2.2 | MetaCyc_GIXO_3611_MONOMER or MetaCyc_GIXO_4746_MONOMER | -
MNXR61739_i | H2O + a peptide <-> an L-amino acid + a peptide | intracellular | 3.4.11.1, 3.4.11.14, 3.4.11.16, 3.4.11.9, 3.4.16.5, 3.4.17.1, 3.4.17.18, 3.4.17.19 | MetaCyc_GIXO_1775_MONOMER or MetaCyc_GIXO_2079_MONOMER or MetaCyc_GIXO_4846_MONOMER or MetaCyc_GIXO_1012_MONOMER | -
MNXR61783_i | oligopeptide <-> a peptide | intracellular | 3.4.21.83, 3.4.24.16, 3.4.24.70 | MetaCyc_GIXO_2801_MONOMER or MetaCyc_GIXO_4000_MONOMER or MetaCyc_GIXO_4670_MONOMER or MetaCyc_GIXO_96_MONOMER | -
MNXR61786_i | H2O + a peptide with a leader sequence <-> a leader sequence + a peptide | intracellular | 3.4.21.89 | MetaCyc_GIXO_1473_MONOMER | -
MNXR61744_i | H2O + a protein with N-terminal methionine <-> L-methionine zwitterion + a peptide | intracellular | 3.4.11.18 | MetaCyc_GIXO_1631_MONOMER | -
MNXR585_i: O-acetyl-L-homoserine:methanethiol 3-amino-3-carboxypropyltransferase | H(+) + acetate + L-methionine zwitterion <-> methanethiol + O-acetyl-L-homoserine zwitterion | intracellular | 2.5.1.49, 4.2.99.10 | MetaCyc_GIXO_2604_MONOMER | -
RXN-14007 | 1-methylthio-xylulose 5-phosphate: C6H11O7PS + 2 H(+) <-> 1-deoxy-D-xylulose 5-phosphate(2-) + methanethiol | intracellular | - | - | -
MNXR17318_i: R07464 | 4-methyl-5-(2-phosphonatooxyethyl)thiazole(2-) <-> C15815 + 1-deoxy-D-xylulose 5-phosphate(2-) + L-tyrosine zwitterion | intracellular | - | PP_5104 | -
MNXR17319_i: R07465 | 2-iminoacetate + C15815 + L-tyrosine zwitterion <-> 4-methyl-5-(2-phosphonatooxyethyl)thiazole(2-) | intracellular | - | PP_5104 | -
RXN-13907 | L-phenylalanine + 10-formyltetrahydrofolate(2-) + dioxygen <-> L-tyrosine zwitterion + 10-formyltetrahydrofolate-4a-carbinolamine: C20H21N7O8 | intracellular | - | MetaCyc_GIXO_4577_MONOMER | -
MNXR4244_i: L-phenylalanine,tetrahydrobiopterin:oxygen oxidoreductase(4-hydroxylating) | 5,6,7,8-tetrahydrobiopterin + dioxygen + L-phenylalanine <-> 4a-hydroxytetrahydrobiopterin + L-tyrosine zwitterion | intracellular | 1.14.16.1 | MetaCyc_GIXO_4577_MONOMER | -
MNXR37718_i | 4a-hydroxytetrahydrobiopterin <-> H2O + 7,8-dihydrobiopterin | intracellular | 4.2.1.96 | MetaCyc_GIXO_4578_MONOMER | -
MNXR37719_i | 5,6,7,8-tetrahydrobiopterin + NAD(+) <-> H(+) + NADH(2-) + 7,8-dihydrobiopterin | intracellular | 1.5.1.- | - | -
MNXR21032_i | H(+) + NADH(2-) + (5-hydroxyindol-3-yl)acetaldehyde <-> NAD(+) + 5-hydroxytryptophol | intracellular | 1.1.1.1 | MetaCyc_GIXO_3916_MONOMER | -
MNXR61938_i | DNA + NAD(+) + (deoxynucleotides)(m) <-> AMP + beta-nicotinamide D-ribonucleotide + (deoxynucleotides)(m) | intracellular | 6.5.1.2 | MetaCyc_GIXO_4354_MONOMER or MetaCyc_GIXO_5064_MONOMER | -
MNXR61937_i | diphosphate(3-) + AMP + deoxyribonucleotide <-> deoxyribonucleotide + ATP + (deoxynucleotides)(m) | intracellular | 6.5.1.1 | MetaCyc_GIXO_1137_MONOMER or MetaCyc_GIXO_3336_MONOMER | -
MNXR64144_i | H2O + fatty aldehyde + NAD(+) <-> 2 H(+) + NADH(2-) + a 2,3,4-saturated fatty acid | intracellular | 1.2.1.- | - | -
MNXR64197_i | H2O + a 2,3,4-saturated fatty acyl CoA <-> H(+) + CoA + a 2,3,4-saturated fatty acid | intracellular | 3.1.2.2 | - | -
MNXR61858_i | diphosphate(3-) + AMP + a 2,3,4-saturated fatty acyl CoA <-> CoA + ATP + a 2,3,4-saturated fatty acid | intracellular | 6.2.1.3 | MetaCyc_GIXO_2100_MONOMER or MetaCyc_GIXO_2785_MONOMER or MetaCyc_GIXO_3091_MONOMER or MetaCyc_GIXO_3800_MONOMER or MetaCyc_GIXO_4636_MONOMER or MetaCyc_GIXO_4637_MONOMER | -